Pyrimidine metabolism in Terrisporobacter glycolicus ATCC 14880 DSM 1288
Subsystem of EMBL GEMs Terrisporobacter glycolicus ATCC 14880 DSM 1288, a genome-scale metabolic model of Terrisporobacter glycolicus ATCC 14880 DSM 1288. It holds 5 reactions and 4 genes.
The model file names no subsystems; reactions are grouped by the subsystem or pathway that their identifiers have in BiGG, VMH, KEGG or MetaCyc, so a group may be only a fragment of its pathway.

1. DCMP deaminase (DCMPDA), EC 3.5.4.12
   DCMP + H+ + H2O <-> DUMP + Ammonium  (cytosol)
   Genes: WP_018592153.1

2. DCTP deaminase (DCTPD2), EC 3.5.4.13
   CTP + H+ + H2O -> Ammonium + UTP  (cytosol)

3. Pyrimidine-nucleoside phosphorylase (cytosine) (PYNP1), EC 2.4.2.2
   Cytosine + Alpha-D-Ribose 1-phosphate -> Cytidine + Phosphate  (cytosol)
   Genes: WP_018589747.1

4. ITP:cytidine 5'-phosphotransferase (ITCY), EC 2.7.1.48
   Cytidine + ITP -> CMP + H+ + IDP  (cytosol)
   Genes: WP_018592883.1

5. Uridine kinase (ITP:Uridine) (URIK3), EC 2.7.1.48
   ITP + Uridine -> H+ + IDP + UMP  (cytosol)
   Genes: WP_018592022.1 or WP_018592883.1

Genes: WP_018592153.1, WP_018592883.1, WP_018589747.1, WP_018592022.1